A KEGG organism pathway
Organism: Canis lupus dingo (dingo) (Eukaryotes > Animals > Mammals > Carnivora)
Derived from the reference map by orthology, which does not show that the pathway is active here.

[Reaction sequence 1]
(1) UDP-N-acetyl-alpha-D-glucosamine => N-Acetyl-D-mannosamine. UDP-N-acetyl-alpha-D-glucosamine + H2O <=> N-Acetyl-D-mannosamine + UDP (R00414, EC 3.2.1.183). Catalysed by bifunctional UDP-N-acetylglucosamine 2-epimerase / N-acetylmannosamine kinase: GNE (112649779).
(2) N-Acetyl-D-mannosamine => N-Acetyl-D-mannosamine 6-phosphate. ATP + N-Acetyl-D-mannosamine <=> ADP + N-Acetyl-D-mannosamine 6-phosphate (R02705, EC 2.7.1.60). Catalysed by bifunctional UDP-N-acetylglucosamine 2-epimerase / N-acetylmannosamine kinase: GNE.
(3) N-Acetyl-D-mannosamine 6-phosphate <=> N-Acetylneuraminate 9-phosphate. N-Acetylneuraminate 9-phosphate + Orthophosphate <=> N-Acetyl-D-mannosamine 6-phosphate + Phosphoenolpyruvate + H2O (R04435, EC 2.5.1.56, 2.5.1.57). Catalysed by sialic acid synthase: NANS (112649641).
(4) N-Acetylneuraminate 9-phosphate => N-Acetylneuraminate. N-Acetylneuraminate 9-phosphate + H2O <=> N-Acetylneuraminate + Orthophosphate (R01805, EC 3.1.3.29). Catalysed by N-acylneuraminate-9-phosphatase: 112642715, NANP (112668844).
(5) N-Acetylneuraminate <=> CMP-N-acetylneuraminate. CTP + N-Acetylneuraminate <=> Diphosphate + CMP-N-acetylneuraminate (R01117, EC 2.7.7.43). Catalysed by N-acylneuraminate/3-deoxy-D-glycero-D-galacto-nononate cytidylyltransferase: CMAS (112665512).
(6) CMP-N-acetylneuraminate => CMP-N-glycoloylneuraminate. CMP-N-acetylneuraminate + 2 Ferrocytochrome b5 + Oxygen + 2 H+ <=> CMP-N-glycoloylneuraminate + 2 Ferricytochrome b5 + H2O (R01115, EC 1.14.18.2). Catalysed by CMP-N-acetylneuraminate monooxygenase: 112657055.

[Reaction sequence 2]
(1) GDP-mannose => GDP-4-dehydro-6-deoxy-D-mannose. GDP-mannose <=> GDP-4-dehydro-6-deoxy-D-mannose + H2O (R00888, EC 4.2.1.47). Catalysed by GDPmannose 4,6-dehydratase: GMDS (112659433).
(2) GDP-4-dehydro-6-deoxy-D-mannose => GDP-L-fucose. GDP-L-fucose + NADP+ <=> GDP-4-dehydro-6-deoxy-D-mannose + NADPH + H+ (R05692, EC 1.1.1.271). Catalysed by GDP-L-fucose synthase: GFUS (112662206).

[Further reactions]
- UDP-glucose => UDP-glucuronate. UDP-glucose + H2O + 2 NAD+ <=> UDP-glucuronate + 2 NADH + 2 H+ (R00286, EC 1.1.1.22). Catalysed by UDPglucose 6-dehydrogenase: UGDH (112653136).
- dTDP-glucose => dTDP-4-oxo-6-deoxy-D-glucose. dTDP-glucose <=> dTDP-4-oxo-6-deoxy-D-glucose + H2O (R06513, EC 4.2.1.46). Catalysed by dTDP-glucose 4,6-dehydratase: TGDS (112655918).
- D-Mannose 6-phosphate => 3-Deoxy-D-glycero-D-galacto-non-2-ulopyranosonate 9-phosphate. Phosphoenolpyruvate + D-Mannose 6-phosphate + H2O <=> 3-Deoxy-D-glycero-D-galacto-non-2-ulopyranosonate 9-phosphate + Orthophosphate (R11439, EC 2.5.1.132). Catalysed by sialic acid synthase: NANS.
- 3-Deoxy-D-glycero-D-galacto-non-2-ulopyranosonate => CMP-3-deoxy-D-glycero-D-galacto-non-2-ulopyranosonate. CTP + 3-Deoxy-D-glycero-D-galacto-non-2-ulopyranosonate <=> Diphosphate + CMP-3-deoxy-D-glycero-D-galacto-non-2-ulopyranosonate (R11441, EC 2.7.7.92). Catalysed by N-acylneuraminate/3-deoxy-D-glycero-D-galacto-nononate cytidylyltransferase: CMAS.
- D-Mannose 1-phosphate <=> GDP-mannose. GTP + D-Mannose 1-phosphate <=> Diphosphate + GDP-mannose (R00885, EC 2.7.7.13). Catalysed by mannose-1-phosphate guanylyltransferase: GMPPA (112656422), GMPPB (112665796).
- Ferrocytochrome b5 + N-Acetylneuraminate => Ferricytochrome b5 + N-Glycoloyl-neuraminate. N-Acetylneuraminate + 2 Ferrocytochrome b5 + Oxygen + 2 H+ <=> N-Glycoloyl-neuraminate + 2 Ferricytochrome b5 + H2O (R01803, EC 1.14.18.2). Catalysed by CMP-N-acetylneuraminate monooxygenase: 112657055.
- N-Glycoloyl-neuraminate <=> CMP-N-glycoloylneuraminate. CTP + N-Glycoloyl-neuraminate <=> Diphosphate + CMP-N-glycoloylneuraminate (R04215, EC 2.7.7.43). Catalysed by N-acylneuraminate/3-deoxy-D-glycero-D-galacto-nononate cytidylyltransferase: CMAS.
- Ferricytochrome b5 => Ferrocytochrome b5. NADH + 2 Ferricytochrome b5 <=> NAD+ + 2 Ferrocytochrome b5 + H+ (R00100, EC 1.6.2.2). Catalysed by cytochrome-b5 reductase: CYB5R5 (112647068), 112658662, 112666558, 112667039, 112667580.
- N-Acetylneuraminate => N-Acetyl-D-mannosamine. N-Acetylneuraminate <=> N-Acetyl-D-mannosamine + Pyruvate (R01811, EC 4.1.3.3). Catalysed by N-acetylneuraminate lyase: NPL (112648472).
- D-Glucose 1-phosphate <=> UDP-glucose. UTP + D-Glucose 1-phosphate <=> Diphosphate + UDP-glucose (R00289, EC 2.7.7.9). Catalysed by UTP--glucose-1-phosphate uridylyltransferase: UGP2 (112673517).
- N-Acetyl-alpha-D-glucosamine 1-phosphate => UDP-N-acetyl-alpha-D-glucosamine. UTP + N-Acetyl-alpha-D-glucosamine 1-phosphate <=> Diphosphate + UDP-N-acetyl-alpha-D-glucosamine (R00416, EC 2.7.7.23). Catalysed by UDP-N-acetylglucosamine/UDP-N-acetylgalactosamine diphosphorylase: UAP1 (112643055), 112677482, 112677483.

Name of this pathway: O-Antigen nucleotide sugar biosynthesis - Canis lupus dingo (dingo)
KEGG pathway clud00541
Class: Metabolism > Glycan biosynthesis and metabolism

[Modules complete in this genome]
- CMP-Neu5Ac/Neu5Gc biosynthesis, animals, UDP-GlcNAc => CMP-Neu5Ac => CMP-Neu5Gc (M00955)
- GDP-L-Fuc biosynthesis, GDP-Man => GDP-L-Fuc (M01016)
